Pathway: beta-Alanine metabolism - Microbacterium sp. Nx66
KEGG pathway minx00410
Organism: Microbacterium sp. Nx66 (Prokaryotes > Bacteria > Actinomycetota > Microbacterium)
Projected from a reference pathway through KEGG orthologs, so not all of it need apply to this organism.
Only part of this genome's gene assignments is listed here.
Class: Metabolism > Metabolism of other amino acids

## Reactions
Propenoyl-CoA <=> 3-Hydroxypropionyl-CoA. 3-Hydroxypropionyl-CoA <=> Propenoyl-CoA + H2O (R03045, EC 4.2.1.17). Catalysed by enoyl-CoA hydratase: ldeF (MICNX66_3076).
3-Oxopropanoate => Acetyl-CoA. 3-Oxopropanoate + CoA + NAD+ <=> Acetyl-CoA + CO2 + NADH + H+ (R00705, EC 1.2.1.18, 1.2.1.27). Catalysed by malonate-semialdehyde dehydrogenase (acetylating) / methylmalonate-semialdehyde dehydrogenase: bauC (MICNX66_2966), bauC (MICNX66_3079).
3-Oxopropanoate => Acetyl-CoA. 3-Oxopropanoate + CoA + NADP+ <=> Acetyl-CoA + CO2 + NADPH + H+ (R00706, EC 1.2.1.18). Catalysed by malonate-semialdehyde dehydrogenase (acetylating) / methylmalonate-semialdehyde dehydrogenase: bauC.
beta-Alanine <=> 3-Oxopropanoate. beta-Alanine + 2-Oxoglutarate <=> 3-Oxopropanoate + L-Glutamate (R00908, EC 2.6.1.19, 2.6.1.55). Catalysed by 4-aminobutyrate aminotransferase / (S)-3-amino-2-methylpropionate transaminase / 5-aminovalerate transaminase: gabT (MICNX66_2675), gabT (MICNX66_2896); taurine---2-oxoglutarate transaminase: MICNX66_2967.
L-Aspartate => beta-Alanine. L-Aspartate <=> beta-Alanine + CO2 (R00489, EC 4.1.1.15). Catalysed by glutamate decarboxylase: gadB (MICNX66_3153).
3-Aminopropanal => beta-Alanine. 3-Aminopropanal + NAD+ + H2O <=> beta-Alanine + NADH + H+ (R00904, EC 1.2.1.3, 1.2.1.5). Catalysed by aldehyde dehydrogenase (NAD+): dhaS (MICNX66_2038); aldehyde dehydrogenase (NAD(P)+): MICNX66_0491.
4-Aminobutyraldehyde => 4-Aminobutanoate. 4-Aminobutyraldehyde + NAD+ + H2O <=> 4-Aminobutanoate + NADH + H+ (R02549, EC 1.2.1.3). Catalysed by aldehyde dehydrogenase (NAD+): dhaS.
1,3-Diaminopropane => 3-Aminopropanal. 1,3-Diaminopropane + Oxygen + H2O <=> 3-Aminopropanal + Ammonia + Hydrogen peroxide (R03139, EC 1.4.3.21). Catalysed by primary-amine oxidase: MICNX66_1025.
